One subsystem of SRR9220193.asm1 (Gibbons-Lab/2021_microbiome_course_data), a genome-scale metabolic model of an organism or community that the file does not name: 53 reactions and 61 genes.
The model file names no subsystems; reactions are grouped by the subsystem or pathway that their identifiers have in BiGG, VMH, KEGG or MetaCyc, so a group may be only a fragment of its pathway.

1. Cuprous Oxidase (Cu+1), EC 1.16.3
   4 Cu+ + 4 H+ + O2 => 4 Copper + 2 H2O  (periplasm)
   Genes: k141_84_17

2. Copper (Cu+2) ABC transporter (periplasm), EC 3.6.3.4
   ATP [cytosol] + Copper [cytosol] + H2O [cytosol] => ADP [cytosol] + Copper [periplasm] + H+ [cytosol] + Phosphate [cytosol]
   Genes: k141_8_10 or k141_9_20 or k141_9_25

3. FMNH2-dependent monooxygenase (methanesulfonate), EC 1.14.14.34, 1.14.14.5
   Reduced FMN + Methanesulfonate + O2 => Formaldehyde + FMN C17H19N4O9P + H2O + H+ + Sulfite  (cytosol)

4. Iron transport from ferric-dicitrate via ABC system (periplasm)
   ATP [cytosol] + Fe(III)dicitrate [periplasm] + H2O [cytosol] => ADP [cytosol] + 2 Citrate [cytosol] + Iron (Fe3+) [cytosol] + H+ [cytosol] + Phosphate [cytosol]
   Genes: k141_111_24 or k141_182_54 or k141_25_3 or (k141_182_52 and k141_182_54) or (k141_100_6 and k141_100_7 and k141_100_8)

5. Fe-enterobactin transport via ABC system (periplasm), EC 3.6.3.34
   ATP [cytosol] + Fe-enterobactin [periplasm] + H2O [cytosol] => ADP [cytosol] + Fe-enterobactin [cytosol] + H+ [cytosol] + Phosphate [cytosol]
   Genes: (k141_100_7 and k141_100_8) or (k141_100_6 and k141_100_7 and k141_100_8)

6. Fe-enterobactin reduction (Fe(III)-unloading)
   2 Fe-enterobactin + Reduced riboflavin => 2 Enterochelin + 2 Fe2+ + 2 H+ + Riboflavin C17H20N4O6  (cytosol)

7. Iron (Fe+2) transport out via proton antiport (periplasm)
   Fe2+ [cytosol] + H+ [periplasm] => Fe2+ [periplasm] + H+ [cytosol]
   Genes: k141_166_21 or k141_62_22

8. Iron (II) transport via ABC system (periplasm)
   ATP [cytosol] + Fe2+ [periplasm] + H2O [cytosol] => ADP [cytosol] + Fe2+ [cytosol] + H+ [cytosol] + Phosphate [cytosol]
   Genes: k141_111_16 or (k141_101_3 and k141_3_13 and k141_3_14)

9. Ferroxidase, EC 1.16.3.1
   4 Fe2+ + 4 H+ + O2 => 4 Iron (Fe3+) + 2 H2O  (cytosol)
   Genes: k141_121_5

10. Iron (II) transport in via proton symport (periplasm)
   Fe2+ [periplasm] + H+ [periplasm] => Fe2+ [cytosol] + H+ [cytosol]
   Genes: k141_101_4 or k141_34_45

11. Ferroxidase, EC 1.16.3.1
   4 Fe2+ + 4 H+ + O2 => 4 Iron (Fe3+) + 2 H2O  (periplasm)
   Genes: k141_84_17

12. Iron (III) transport via ABC system (periplasm to cytoplasm), EC 3.6.3.30
   ATP [cytosol] + Iron (Fe3+) [periplasm] + H2O [cytosol] => ADP [cytosol] + Iron (Fe3+) [cytosol] + H+ [cytosol] + Phosphate [cytosol]
   Genes: k141_49_65

13. Enterochelin transport (secretion periplasm)
   Enterochelin [periplasm] + H+ [periplasm] => Enterochelin [extracellular space] + H+ [cytosol]

14. Hydrogen sulfide oxidation
   Hydrogen sulfide + 2 O2 => 2 H+ + Sulfate  (cytosol)
   Genes: none (spontaneous)

15. Mercury (Hg+2) ABC transporter (periplasm)
   ATP [cytosol] + H2O [cytosol] + Mercury charged 2 [cytosol] => ADP [cytosol] + H+ [cytosol] + Mercury charged 2 [periplasm] + Phosphate [cytosol]
   Genes: k141_8_10 or k141_9_25

16. Mercury (Hg+2) transport out via proton antiport (periplasm)
   H+ [periplasm] + Mercury charged 2 [cytosol] => H+ [cytosol] + Mercury charged 2 [periplasm]
   Genes: k141_166_21 or k141_62_22

17. Magnesium (Mg+2) ABC transporter (ubtake, periplasm), EC 3.6.3.2
   ATP [cytosol] + H2O [cytosol] + Magnesium [periplasm] => ADP [cytosol] + H+ [cytosol] + Magnesium [cytosol] + Phosphate [cytosol]
   Genes: k141_10_39 or k141_111_48 or k141_23_7

18. Nitrious oxide transport (diffusion)
   Nitrous oxide [periplasm] <=> Nitrous oxide [cytosol]
   Genes: none (spontaneous)

19. Sodium transport out via proton antiport (cytoplasm to periplasm)
   H+ [periplasm] + Sodium [cytosol] => H+ [cytosol] + Sodium [periplasm]
   Genes: k141_10_45 or k141_114_60

20. Ammonia reversible transport (periplasm)
   Ammonium [periplasm] <=> Ammonium [cytosol]
   Genes: none (spontaneous)

21. O2 transport via diffusion (periplasm)
   O2 [periplasm] <=> O2 [cytosol]
   Genes: none (spontaneous)

22. Phosphate transport via ABC system (uptake, periplasm), EC 3.6.3.27
   ATP [cytosol] + H2O [cytosol] + Phosphate [periplasm] => ADP [cytosol] + H+ [cytosol] + 2 Phosphate [cytosol]
   Genes: k141_34_27 or (k141_34_24 and k141_34_27) or (k141_34_24 and k141_34_25 and k141_34_27) or (k141_34_24 and k141_34_26 and k141_34_27 and k141_9_9)

23. Salmochelin S4 Fe III transport via ABC system periplasm
   ATP [cytosol] + H2O [cytosol] + Salmochelin-S4-Fe-III [periplasm] => ADP [cytosol] + H+ [cytosol] + Phosphate [cytosol] + Salmochelin-S4-Fe-III [cytosol]
   Genes: (k141_100_7 and k141_100_8) or (k141_100_6 and k141_100_7 and k141_100_8)

24. Salmochelin S4 Fe III reduction Fe III unloading
   Reduced riboflavin + 2 Salmochelin-S4-Fe-III => 2 Fe2+ + 4 H+ + Riboflavin C17H20N4O6 + 2 Salmochelin-S4  (cytosol)

25. Salmochelin S4 transport secretion periplasm
   H+ [periplasm] + Salmochelin-S4 [periplasm] => H+ [cytosol] + Salmochelin-S4 [extracellular space]

26. Selenite transport via diffusion, cytosol
   Selenite [extracellular space] <=> Selenite [cytosol]

27. Selenatenate transport via ABC system (periplasm)
   ATP [cytosol] + H2O [cytosol] + Selenate [periplasm] => ADP [cytosol] + H+ [cytosol] + Phosphate [cytosol] + Selenate [cytosol]
   Genes: k141_49_13 or k141_86_55 or (k141_129_28 and k141_133_23 and k141_148_25)

28. SELt
   Selenate [extracellular space] <=> Selenate [cytosol]

29. Selenate transport via proton symport (periplasm)
   2 H+ [periplasm] + Selenate [periplasm] => 2 H+ [cytosol] + Selenate [cytosol]
   Genes: k141_129_28 and k141_133_23 and k141_148_25

30. Selenite ABC transporter (periplasm)
   ATP [cytosol] + H2O [cytosol] + Selenite [periplasm] => ADP [cytosol] + H+ [cytosol] + Phosphate [cytosol] + Selenite [cytosol]
   Genes: k141_129_28 and k141_133_23 and k141_148_25

31. Selenite transport via proton symport (periplasm)
   H+ [periplasm] + Selenite [periplasm] => H+ [cytosol] + Selenite [cytosol]
   Genes: k141_129_28 and k141_133_23 and k141_148_25

32. Sulfate transport in via proton symport (periplasm to cytoplasm)
   H+ [periplasm] + Sulfate [periplasm] => H+ [cytosol] + Sulfate [cytosol]
   Genes: k141_107_42

33. Sulfate transport via ABC system (periplasm), EC 3.6.3.25
   ATP [cytosol] + H2O [cytosol] + Sulfate [periplasm] => ADP [cytosol] + H+ [cytosol] + Phosphate [cytosol] + Sulfate [cytosol]
   Genes: k141_107_56 or k141_57_16 or k141_86_55 or (k141_111_13 and k141_129_27) or (k141_114_43 and k141_57_16) or (k141_129_28 and k141_133_23) or (k141_133_23 and k141_148_25) or (k141_129_28 and k141_133_23 and k141_148_25)

34. Thiosulfate transport via ABC system (periplasm), EC 3.6.3.25
   ATP [cytosol] + H2O [cytosol] + Thiosulfate [periplasm] => ADP [cytosol] + H+ [cytosol] + Phosphate [cytosol] + Thiosulfate [cytosol]
   Genes: k141_107_56 or k141_86_55 or (k141_129_28 and k141_133_23) or (k141_133_23 and k141_148_25) or (k141_129_28 and k141_133_23 and k141_148_25)

35. Cadmium (Cd+2) ABC transporter (periplasm), EC 3.6.3.3, 3.6.3.46
   ATP [cytosol] + Cadmium [cytosol] + H2O [cytosol] => ADP [cytosol] + Cadmium [periplasm] + H+ [cytosol] + Phosphate [cytosol]
   Genes: k141_8_10 or k141_9_25

36. Cadmium (+2) transport in via permease (no H+)
   Cadmium [periplasm] => Cadmium [cytosol]

37. Cadmium (Cd+2) transport out via proton antiport (periplasm)
   Cadmium [cytosol] + H+ [periplasm] => Cadmium [periplasm] + H+ [cytosol]
   Genes: k141_166_21 or k141_62_22

38. Chloride transport out via proton antiport (2:1) (periplasm)
   2 Chloride [cytosol] + H+ [periplasm] => 2 Chloride [periplasm] + H+ [cytosol]
   Genes: k141_142_18

39. Chloride ion transport in via diffusion (periplasm)
   Chloride [periplasm] => Chloride [cytosol]

40. Cobalt (Co+2) ABC transporter (periplasm)
   ATP [cytosol] + Co2+ [cytosol] + H2O [cytosol] => ADP [cytosol] + Co2+ [periplasm] + H+ [cytosol] + Phosphate [cytosol]
   Genes: k141_180_27 or k141_8_10 or k141_9_25 or (k141_182_30 and k141_182_32 and k141_49_52)

41. Cobalt II transport via ABC system periplasm I
   ATP [cytosol] + Co2+ [periplasm] + H2O [cytosol] => ADP [cytosol] + Co2+ [cytosol] + H+ [cytosol] + Phosphate [cytosol]
   Genes: k141_182_31 or k141_59_8 or (k141_182_30 and k141_182_32 and k141_49_52)

42. Cobalt (Co+2) transport out via proton antiport (periplasm)
   Co2+ [cytosol] + H+ [periplasm] => Co2+ [periplasm] + H+ [cytosol]
   Genes: k141_166_21 or k141_62_22

43. Potassium ABC transporter (periplasm), EC 3.6.3.10, 3.6.3.12
   ATP [cytosol] + H2O [cytosol] + Potassium [periplasm] => ADP [cytosol] + H+ [cytosol] + Potassium [cytosol] + Phosphate [cytosol]
   Genes: k141_49_102

44. Potassium transport out via proton antiport (periplasm)
   H+ [periplasm] + Potassium [cytosol] => H+ [cytosol] + Potassium [periplasm]
   Genes: k141_114_60

45. Potassium transport in via proton symport (periplasm)
   H+ [periplasm] + Potassium [periplasm] => H+ [cytosol] + Potassium [cytosol]
   Genes: k141_86_33 or k141_92_40

46. Manganese (Mn+2) transport out via proton antiport (periplasm)
   H+ [periplasm] + Manganese [cytosol] => H+ [cytosol] + Manganese [periplasm]
   Genes: k141_166_21 or k141_62_22

47. Manganese Mn2 transport via ABC system periplasm, EC 3.6.3.35
   ATP [cytosol] + H2O [cytosol] + Manganese [periplasm] => ADP [cytosol] + H+ [cytosol] + Manganese [cytosol] + Phosphate [cytosol]
   Genes: (k141_75_17 and k141_75_18) or (k141_101_1 and k141_101_3 and k141_3_14) or (k141_101_2 and k141_101_3 and k141_3_13) or (k141_101_3 and k141_3_13 and k141_3_14) or (k141_75_16 and k141_75_17 and k141_75_18)

48. Nickle (Ni+2) ABC transporter (periplasm), EC 3.6.3.24
   ATP [cytosol] + H2O [cytosol] + Nickel [cytosol] => ADP [cytosol] + H+ [cytosol] + Nickel [periplasm] + Phosphate [cytosol]
   Genes: k141_8_10 or k141_9_25

49. Nickel transport via ABC system (uptake, periplasm), EC 3.6.3.24
   ATP [cytosol] + H2O [cytosol] + Nickel [periplasm] => ADP [cytosol] + H+ [cytosol] + Nickel [cytosol] + Phosphate [cytosol]
   Genes: k141_10_39 or k141_182_30 or k141_182_43 or k141_58_11 or (k141_129_34 and k141_182_43 and k141_58_11) or (k141_182_30 and k141_182_32 and k141_49_52)

50. Nickle (Ni+2) transport out via proton antiport (periplasm)
   H+ [periplasm] + Nickel [cytosol] => H+ [cytosol] + Nickel [periplasm]
   Genes: k141_166_21 or k141_62_22

51. Zinc (Zn+2) ABC transporter, efflux (periplasm), EC 3.6.3.5
   ATP [cytosol] + H2O [cytosol] + Zinc [cytosol] => ADP [cytosol] + H+ [cytosol] + Phosphate [cytosol] + Zinc [periplasm]
   Genes: k141_180_27 or k141_8_10 or k141_9_25

52. Zinc (Zn+2) transport via ABC system (periplasm), EC 3.6.3.5
   ATP [cytosol] + H2O [cytosol] + Zinc [periplasm] => ADP [cytosol] + H+ [cytosol] + Phosphate [cytosol] + Zinc [cytosol]
   Genes: k141_75_18 or (k141_101_3 and k141_3_14) or (k141_101_3 and k141_75_18) or (k141_111_24 and k141_75_18) or (k141_3_15 and k141_75_18) or (k141_75_17 and k141_75_18) or (k141_75_16 and k141_75_17 and k141_75_18)

53. Zinc (Zn+2) transport out via proton antiport (periplasm)
   H+ [periplasm] + Zinc [cytosol] => H+ [cytosol] + Zinc [periplasm]
   Genes: k141_166_21 or k141_62_22

Genes: k141_8_10, k141_9_25, k141_166_21, k141_62_22, k141_142_18, k141_180_27, k141_182_30, k141_182_32, k141_49_52, k141_84_17, k141_9_20, k141_182_31, k141_59_8, k141_111_16, k141_101_3, k141_3_13, k141_3_14, k141_101_4, k141_34_45, k141_111_24, k141_182_54, k141_25_3, k141_182_52, k141_100_6, k141_100_7, k141_100_8, k141_49_65, k141_121_5, k141_49_102, k141_86_33, k141_92_40, k141_114_60, k141_10_39, k141_111_48, k141_23_7, k141_75_17, k141_75_18, k141_101_1, k141_101_2, k141_75_16, k141_10_45, k141_182_43, k141_58_11, k141_129_34, k141_34_27, k141_34_24, k141_34_25, k141_34_26, k141_9_9, k141_49_13, k141_86_55, k141_129_28, k141_133_23, k141_148_25, k141_107_42, k141_107_56, k141_57_16, k141_111_13, k141_129_27, k141_114_43, k141_3_15

Subsystem: Inorganic Ion Transport and Metabolism